# Mycolic acid biosynthesis - Lacticaseibacillus paracasei subsp. paracasei
KEGG pathway lpap00074
Organism: Lacticaseibacillus paracasei subsp. paracasei (Prokaryotes > Bacteria > Bacilli > Lacticaseibacillus)
Projected from a reference pathway through KEGG orthologs, so not all of it need apply to this organism.
Class: Metabolism > Lipid metabolism

Reactions
  Malonyl-CoA + Acyl-carrier protein => Malonyl-[acyl-carrier protein]. Malonyl-CoA + Acyl-carrier protein <=> CoA + Malonyl-[acyl-carrier protein] (R01626, EC 2.3.1.39). Catalysed by [acyl-carrier-protein] S-malonyltransferase: LBPC_2051.
  Apo-[acyl-carrier protein] => Acyl-carrier protein. CoA + Apo-[acyl-carrier protein] <=> Adenosine 3',5'-bisphosphate + Acyl-carrier protein (R01625, EC 2.7.8.7). Catalysed by holo-[acyl-carrier protein] synthase: LBPC_2512.

Other genes on the map
  LBPC_2053: acyl carrier protein [K02078]
  LBPC_1536: acyl carrier protein [K02078]
